Phospholipid biosynthesis in Saccharomyces cerevisiae
Subsystem of Lahtvee2016 - Automatically generated model for S. cerevisiae - osmo400_3 (BioModels MODEL1511100014), a genome-scale metabolic model of Saccharomyces cerevisiae. It holds 20 reactions.

reaction | equation | compartment | EC | gene rule | PMID
CKI1_OLD: Choline kinase | ATP + choline -> ADP + choline phosphate | cytosol | 2.7.1.32 | - | -
PCT1_OLD: Choline-phosphate cytidylyltransferase | choline phosphate + CTP -> CDP-choline + diphosphate | cytosol | 2.7.7.15 | - | -
CPT1_OLD: Cholinephosphotransferase 1 | CDP-choline + diglycerides -> CMP + phosphatidylcholines | cytosol | 2.7.8.2 | - | -
r0531: Inositol-3-phosphate synthase | alpha-D-glucose 6-phosphate -> 1D-myo-inositol 3-phosphate | cytosol | 5.5.1.4 | - | -
r0532: Inositol monophosphatase 1 | 1D-myo-inositol 3-phosphate + H2O -> myo-inositol + phosphate | cytosol | 3.1.3.25 | - | -
PIS1_OLD: CDP-diacylglycerol--inositol 3-phosphatidyltransferase | myo-inositol + CDP-diacylglycerol -> CMP + 1-phosphatidyl-1D-myo-inositols | cytosol | 2.7.8.11 | - | -
PIK1_OLD: Phosphatidylinositol 4-kinase PIK1 | ATP + 1-phosphatidyl-1D-myo-inositols -> ADP + 1-phosphatidyl-1D-myo-inositol 4-phosphates | cytosol | 2.7.1.67 | - | -
INP53_2_OLD: Inositol-1,4,5-trisphosphate 5-phosphatase 3 | H2O + 1-phosphatidyl-1D-myo-inositol 4-phosphates -> phosphate + 1-phosphatidyl-1D-myo-inositols | cytosol | 3.1.3.36 | - | -
STT4_OLD: Phosphatidylinositol 4-kinase STT4 | ATP + 1-phosphatidyl-1D-myo-inositols -> ADP + 1-phosphatidyl-1D-myo-inositol 4-phosphates | cytosol | 2.7.1.67 | - | -
MSS4_OLD: Probable phosphatidylinositol-4-phosphate 5-kinase MSS4 | ATP + 1-phosphatidyl-1D-myo-inositol 4-phosphates -> ADP + 1-phosphatidyl-1D-myo-inositol 4,5-bisphosphates | cytosol | 2.7.1.68 | - | -
INP53_4_OLD: Inositol-1,4,5-trisphosphate 5-phosphatase 3 | H2O + 1-phosphatidyl-1D-myo-inositol 4,5-bisphosphates -> phosphate + 1-phosphatidyl-1D-myo-inositol 4-phosphates | cytosol | 3.1.3.36 | - | -
SLC1_OLD: Probable 1-acyl-sn-glycerol-3-phosphate acyltransferase | acyl-sn-glycerol 3-phosphates + acyl CoAs -> CoA + phosphatidate | cytosol | 2.3.1.51 | - | -
CDS1_2_OLD: Phosphatidate cytidylyltransferase | CTP + phosphatidate <-> diphosphate + CDP-diacylglycerol | cytosol | 2.7.7.41 | - | -
CHO1_1_OLD: CDP-diacylglycerol--serine O-phosphatidyltransferase | L-serine + CDP-diacylglycerol <-> CMP + phosphatidylserine | cytosol | 2.7.8.8 | - | -
r0295: Phosphatidylserine decarboxylase proenzyme 2 | phosphatidylserine -> CO2 + phosphatidylethanolamines | cytosol | 4.1.1.65 | - | -
CHO2_OLD: Phosphatidylethanolamine N-methyltransferase | S-adenosyl-L-methionine + phosphatidylethanolamines -> S-adenosyl-L-homocysteine + phosphatidyl-N-methylethanolamine | cytosol | 2.1.1.17 | - | -
OPI3_1_OLD: Methylene-fatty-acyl-phospholipid synthase | S-adenosyl-L-methionine + phosphatidyl-N-methylethanolamine -> S-adenosyl-L-homocysteine + phosphatidyl-N-dimethylethanolamine | cytosol | 2.1.1.16 | - | -
r0298: Methylene-fatty-acyl-phospholipid synthase | S-adenosyl-L-methionine + phosphatidyl-N-dimethylethanolamine -> S-adenosyl-L-homocysteine + phosphatidylcholines | cytosol | 2.1.1.16 | - | -
EPT1_OLD: Choline/ethanolaminephosphotransferase 1 | CDP-ethanolamine + diglycerides <-> CMP + phosphatidylethanolamines | cytosol | 2.7.8.1 | - | -
r0243: Diacylglycerol pyrophosphate phosphatase 1 | H2O + phosphatidate -> phosphate + diglycerides | cytosol | 3.1.3.- | - | -